One subsystem of Lactobacillus plantarum UCMA 3037 (Tjmoutinho/Lactobacillus), a genome-scale metabolic model of Lactiplantibacillus plantarum UCMA 3037: 7 reactions and 10 genes.
The model file names no subsystems; reactions are grouped by the subsystem or pathway that their identifiers have in BiGG, VMH, KEGG or MetaCyc, so a group may be only a fragment of its pathway.

1. D-sorbitol-6-phosphate:NAD 2-oxidoreductase, EC 1.1.1.140
   NAD + Sorbitol 6-phosphate ⇌ NADH + H+ + D-fructose-6-phosphate  (cytosol)
   Genes: 1284223_._3_._peg_._2374 or 1284223_._3_._peg_._2374

2. ATP:6-deoxy-L-galactose 1-phosphotransferase, EC 2.7.1.52
   ATP + L-Fucose ⇌ ADP + H+ + L-Fucose 1-phosphate  (cytosol)
   Genes: 1284223_._3_._peg_._1410

3. ATP:D-fructose 1-phosphotransferase, EC 2.7.1.3
   ATP + D-Fructose ⇌ ADP + H+ + D-fructose-1-phosphate  (cytosol)
   Genes: 1284223_._3_._peg_._1588

4. ATP:D-fructose-1-phosphate 6-phosphotransferase, EC 2.7.1.56
   ATP + D-fructose-1-phosphate ⇌ ADP + H+ + D-fructose-1,6-bisphosphate  (cytosol)
   Genes: 1284223_._3_._peg_._1410 or (1284223_._3_._peg_._2394 or 1284223_._3_._peg_._295 or 1284223_._3_._peg_._296)

5. D-Fructose 1-phosphate D-glyceraldehyde-3-phosphate-lyase, EC 4.1.2.13
   D-fructose-1-phosphate ⇌ Glycerone-phosphate + D-Glyceraldehyde  (cytosol)
   Genes: 1284223_._3_._peg_._2691

6. L-Rhamnulose-1-phosphate lactaldehyde-lyase, EC 4.1.2.19
   L-Rhamnulose 1-phosphate ⇌ Glycerone-phosphate + L-Lactaldehyde  (cytosol)
   Genes: 1284223_._3_._peg_._1826 or 1284223_._3_._peg_._2343

7. ATP:D-glyceraldehyde 3-phosphotransferase, EC 2.7.1.28
   ATP + D-Glyceraldehyde ⇌ ADP + H+ + Glyceraldehyde3-phosphate  (cytosol)
   Genes: 1284223_._3_._peg_._1117

Subsystem: Fructose and mannose metabolism